EMBL GEMs Selenomonas ruminantium subsp lactilytica TAM6421: Amino acids and related molecules
Organism: Selenomonas ruminantium subsp lactilytica TAM6421
6 reactions and 5 genes.
The model file names no subsystems; reactions are grouped by the subsystem or pathway that their identifiers have in BiGG, VMH, KEGG or MetaCyc, so a group may be only a fragment of its pathway.

reaction | equation | compartment | EC | gene rule | PMID
HSTPTr: Histidinol phosphate transaminase | L-Glutamate + 3-(Imidazol-4-yl)-2-oxopropyl phosphate -> 2-Oxoglutarate + H+ + L-Histidinol phosphate | cytosol | 2.6.1.9 | WP_014424656.1 | -
ORNTAC_1: Ornithine transacetylase | N2-Acetyl-L-ornithine + L-Glutamate <-> N-Acetyl-L-glutamate + L Ornithine | cytosol | 2.3.1.35 | WP_014425148.1 | -
OCBT_1: Ornithine carbamoyltransferase | Carbamoyl phosphate + L Ornithine <-> L-Citrulline + H+ + Phosphate | cytosol | 2.1.3.3 | WP_014425145.1 | -
PRAMPC_1: Phosphoribosyl AMP cyclohydrolase | H+ + H2O + 1-(5-Phosphoribosyl)-AMP -> 1-(5-Phosphoribosyl)-5-[(5-phosphoribosylamino)methylideneamino]imidazole-4-carboxamide | cytosol | 3.5.4.19 | WP_014424721.1 | -
SHSL3: O succinylhomoserine lyase  methanethiol | O-Succinyl-L-homoserine + Methanethiol -> H+ + L-Methionine + Succinate | cytosol | 4.2.99.9 | - | -
TRPAS1: Tryptophanase  L cysteine | L-Cysteine + H2O -> H+ + Hydrogen sulfide + Ammonium + Pyruvate | cytosol | 4.4.1.1, 4.4.1.28, 4.4.1.8 | WP_014425882.1 | -